Path2Models BMID000000141959: Steroid degradation
Organism: Hyphomonas neptunium (strain ATCC 15444)
7 reactions and 2 genes.
The model assigns no subsystems; reactions are grouped by the KEGG pathway of their KEGG reaction, so a group may be only a fragment of its pathway. Arrows are two-way because the pipeline did not curate directions.

1. 5-androstene-3,17-dione delta5-delta4-isomerase (MNXR9757_i), EC 5.3.3.1
   androstenedione <-> 5-androstene-3,17-dione  (intracellular)
   Genes: HNE_1461

2. 4,5:9,10-diseco-3-hydroxy-5,9,17-trioxoandrosta-1(10),2-diene-4-oate hydrolase ( (2Z,4Z)-2-hydroxyhexa-2,4-dienoate-forming) (MNXR61251_i), EC 3.7.1.17
   H2O + 3-Hydroxy-5,9,17-trioxo-4,5:9,10-disecoandrosta-1(10),2-dien-4-oate <-> H(+) + 2-Hydroxy-cis-hex-2,4-dienoate + 9,17-dioxo-1,2,3,4,10,19-hexanorandrostan-5-oate  (intracellular)

3. 3,4-Dihydroxy-9,10-secoandrosta-1,3,5(10)-triene-9,17-dione:oxygen 4,5-oxidoreductase (decyclizing) (MNXR56775_i), EC 1.13.11.25
   H(+) + 3-Hydroxy-5,9,17-trioxo-4,5:9,10-disecoandrosta-1(10),2-dien-4-oate <-> 3,4-dihydroxy-9,10-secoandrosta-1,3,5(10)-triene-9,17-dione + dioxygen  (intracellular)

4. 3-hydroxy-9,10-secoandrosta-1,3,5(10)-triene-9,17-dione,FMNH2:oxygen oxidoreductase (MNXR61233_i), EC 1.14.14.12
   H(+) + H2O + 3,4-dihydroxy-9,10-secoandrosta-1,3,5(10)-triene-9,17-dione + flavin mononucleotide <-> FMNH2 + dioxygen + 3-hydroxy-9,10-secoandrosta-1,3,5(10)-triene-9,17-dione  (intracellular)
   Genes: MetaCyc_GI69_3278_MONOMER

5. R09885 (MNXR19078_i)
   3-hydroxy-9,10-secoandrosta-1,3,5(10)-triene-9,17-dione <-> 9alpha-hydroxyandrosta-1,4-diene-3,17-dione  (intracellular)

6. androsta-1,4-diene-3,17-dione,NADH:oxygen oxidoreductase (9alpha-hydroxylating) (MNXR19062_i), EC 1.14.13.142
   H2O + 9alpha-hydroxyandrosta-1,4-diene-3,17-dione + NAD(+) <-> H(+) + NADH(2-) + androsta-1,4-diene-3,17-dione + dioxygen  (intracellular)

7. androstenedione:acceptor Delta1-oxidoreductase (MNXR58216_i), EC 1.3.99.4
   androstenedione + an oxidized electron acceptor <-> AH2 + androsta-1,4-diene-3,17-dione  (intracellular)